One subsystem of AGORA2 Acinetobacter pittii TG6411, a genome-scale metabolic model of Acinetobacter pittii TG6411, version 2.01: 4 reactions and 11 genes.

reaction | equation | compartment | EC | gene rule | PMID
(3S)-3-Hydroxyacyl-CoA:NAD+ oxidoreductase | (Hydroxymethylphenyl)succinyl-CoA + NAD+ <=> Benzoylsuccinyl-CoA + H+ + NADH | cytosol | - | WP_017399683.1 or B801_RS0116395 or WP_017399765.1 or WP_017400279.1 or B801_RS0102750 or B801_RS0106485 or WP_017399136.1 or B801_RS0111840 or B801_RS0100770 | -
3-Methylbenzaldehyde: NADP+ Oxidoreductase | 3-Methylbenzaldehyde + H2O + NADP+ <=> 2 H+ + m-toluate + NADPH | cytosol | - | WP_017399359.1 | -
benzaldehyde:NADP+ oxidoreductase | Benzaldehyde + H2O + NADP+ <=> benzoate + 2 H+ + NADPH | cytosol | - | WP_017399359.1 | -
4-Carboxymethyl-4-methylbut-2-en-1,4-olide methylmutase | 4-Methylmuconolactone <=> 3-Methylmuconolactone | cytosol | - | WP_002115451.1 | -

Genes: WP_017399683.1, B801_RS0116395, WP_017399765.1, WP_017400279.1, B801_RS0102750, B801_RS0106485, WP_017399136.1, B801_RS0111840, B801_RS0100770, WP_017399359.1, WP_002115451.1

Subsystem: Toluene degradation